One subsystem of EMBL GEMs Acetonema longum DSM 6540, a genome-scale metabolic model of Acetonema longum DSM 6540: 21 reactions and 29 genes.
The model file names no subsystems; reactions are grouped by the subsystem or pathway that their identifiers have in BiGG, VMH, KEGG or MetaCyc, so a group may be only a fragment of its pathway.

reaction | equation | compartment | EC | gene rule | PMID
Enolase | D-Glycerate 2-phosphate <=> H2O + Phosphoenolpyruvate | cytosol | 4.2.1.11 | WP_004095719.1 | -
Pyruvate kinase | ADP + H+ + Phosphoenolpyruvate => ATP + Pyruvate | cytosol | 2.7.1.40 | WP_040294039.1 | -
L-lactate dehydrogenase | L-Lactate + NAD+ <=> H+ + NADH + Pyruvate | cytosol | 1.1.1.27 | WP_004092302.1 | -
Phosphoenolpyruvate synthase | ATP + H2O + Pyruvate => AMP + 2 H+ + Phosphoenolpyruvate + Phosphate | cytosol | 2.7.9.2 | WP_004096749.1 | -
Glycine-cleavage complex | NAD+ + Dihydrolipolprotein => H+ + NADH + Lipoylprotein | cytosol | 1.8.1.4 | WP_004099296.1 | -
Hexokinase (D-glucose:ATP) | ATP + D-Glucose => ADP + D-Glucose 6-phosphate + H+ | cytosol | 2.7.1.2 | WP_004093359.1 or WP_004093365.1 or WP_004098066.1 | -
Glucose-6-phosphate isomerase | D-Glucose 6-phosphate <=> D-Fructose 6-phosphate | cytosol | 5.3.1.9 | WP_004098887.1 | -
Phosphofructokinase | ATP + D-Fructose 6-phosphate => ADP + D-Fructose 1,6-bisphosphate + H+ | cytosol | 2.7.1.11 | WP_004092211.1 | -
Fructose-bisphosphate aldolase | D-Fructose 1,6-bisphosphate <=> Dihydroxyacetone phosphate + Glyceraldehyde 3-phosphate | cytosol | 4.1.2.13 | WP_004091698.1 or WP_004097037.1 or WP_004097038.1 or WP_004097094.1 | -
Triose-phosphate isomerase | Dihydroxyacetone phosphate <=> Glyceraldehyde 3-phosphate | cytosol | 5.3.1.1 | WP_004095724.1 or WP_004095726.1 | -
Glyceraldehyde-3-phosphate dehydrogenase | Glyceraldehyde 3-phosphate + NAD+ + Phosphate <=> 3-Phospho-D-glyceroyl phosphate + H+ + NADH | cytosol | 1.2.1.59 | WP_004092563.1 or WP_004095732.1 | -
Glyceraldehyde-3-phosphate dehydrogenase (NAD(P)+) (phosphorylating) | 3-Phospho-D-glyceroyl phosphate + H+ + NADPH => Glyceraldehyde 3-phosphate + NADP+ + Phosphate | cytosol | 1.2.1.59 | WP_004092563.1 | -
Phosphoglycerate kinase | 3-Phospho-D-glycerate + ATP <=> 3-Phospho-D-glyceroyl phosphate + ADP | cytosol | 2.7.2.3 | WP_004095726.1 | -
Fructose-bisphosphatase | D-Fructose 1,6-bisphosphate + H2O => D-Fructose 6-phosphate + Phosphate | cytosol | 3.1.3.11 | WP_004094132.1 | -
Phosphofructokinase (ppi-dependent | D-Fructose 6-phosphate + Diphosphate => D-Fructose 1,6-bisphosphate + H+ + Phosphate | cytosol | 2.7.1.90 | WP_004573383.1 | -
Phosphoglycerate mutase | D-Glycerate 2-phosphate <=> 3-Phospho-D-glycerate | cytosol | 5.4.2.12 | WP_004095721.1 or WP_004099738.1 or WP_083821108.1 | -
1,4-alpha-glucan branching enzyme (glycogen -> bglycogen) | Glycogen => Branching glycogen | cytosol | 2.4.1.18 | WP_004100176.1 | -
Glycogen debranching enzyme (bglycogen -> glycogen) | Branching glycogen => Glycogen | cytosol | 2.4.1.18 | - | -
Glycogen phosphorylase | Glycogen + Phosphate => D-Glucose 1-phosphate | cytosol | - | WP_004100176.1 or WP_004100178.1 | -
Glucose-1-phosphate adenylyltransferase | ATP + D-Glucose 1-phosphate + H+ => ADPglucose + Diphosphate | cytosol | 2.7.7.27 | WP_004091773.1 or WP_004573026.1 or WP_040292422.1 | -
Glycogen synthase (ADPGlc) | ADPglucose => ADP + Glycogen + H+ | cytosol | 2.4.1.21 | WP_004100177.1 | -

Genes: WP_004095719.1, WP_004091698.1, WP_004097037.1, WP_004097038.1, WP_004097094.1, WP_004094132.1, WP_004092563.1, WP_004095732.1, WP_004099296.1, WP_004100176.1, WP_004100178.1, WP_004100177.1, WP_004091773.1, WP_004573026.1, WP_040292422.1, WP_004093359.1, WP_004093365.1, WP_004098066.1, WP_004092302.1, WP_004092211.1, WP_004573383.1, WP_004098887.1, WP_004095726.1, WP_004095721.1, WP_004099738.1, WP_083821108.1, WP_004096749.1, WP_040294039.1, WP_004095724.1

Subsystem: Glycolysis / Gluconeogenesis